Nicotinate and nicotinamide metabolism in Staphylococcus haemolyticus
Subsystem of 1283.78 (emmamglass/ProbioticsAndWomensHealth), a genome-scale metabolic model of Staphylococcus haemolyticus. It holds 15 reactions and 17 genes.
The model file names no subsystems; reactions are grouped by the subsystem or pathway that their identifiers have in BiGG, VMH, KEGG or MetaCyc, so a group may be only a fragment of its pathway.
Gene identifiers with a prefix, such as pbr:PB2503_09659, appear to be sequence matches in KEGG and can belong to other species.

1. NAD diphosphatase, EC 3.6.1.22, 3.6.1.9
   H2O + NAD -> AMP + 2 H+ + Nicotinamide ribonucleotide  (cytosol)
   Genes: pbr:PB2503_09659

2. Nicotinamide ribonucleotide phosphohydrolase, EC 3.1.3.5
   Nicotinamide ribonucleotide + H2O <-> N-Ribosylnicotinamide + Phosphate  (cytosol)
   Genes: sdp:NCTC12225_02140 or hyz:AXW84_04670 or bxi:BK049_03570

3. ATP:N-ribosylnicotinamide 5'-phosphotransferase, EC 2.7.1.22
   ATP + N-Ribosylnicotinamide <-> ADP + H+ + Nicotinamide ribonucleotide  (cytosol)
   Genes: smf:Smon_0517

4. Atp:Nicotinamide-Nucleotide Adenylyltransferase, Nucleus, EC 2.7.7.1, 2.7.7.18
   ATP + Nicotinamide ribonucleotide <-> NAD + PPi  (cytosol)
   Genes: mul:MUL_3692 or smf:Smon_0517 or clt:CM240_1495 or sha:SH1321

5. Nicotinamide-D-ribonucleotide amidohydrolase, EC 3.5.1.42
   H2O + Nicotinamide ribonucleotide <-> NH3 + Nicotinate ribonucleotide  (cytosol)
   Genes: shh:ShL2_01563

6. Nicotinate D-ribonucleotide phosphohydrolase, EC 3.1.3.5
   Nicotinate ribonucleotide + H2O -> Nicotinate D-ribonucleoside + Phosphate  (cytosol)
   Genes: sdp:NCTC12225_02140 or hyz:AXW84_04670 or bxi:BK049_03570

7. Nicotinate D-ribonucleoside:orthophosphate ribosyltransferase, EC 2.4.2.1
   Nicotinate D-ribonucleoside + Phosphate <-> H+ + Niacin + Ribose 1-phosphate  (cytosol)
   Genes: shh:ShL2_00787

8. Nicotinate Phosphoribosyltransferase, EC 2.4.2.11
   PPi + Nicotinate ribonucleotide <-> Niacin + PRPP  (cytosol)
   Genes: shh:ShL2_00927 or aaxa:NCTC10138_01451

9. Nicotinamidase, EC 3.5.1.19, 3.5.1.4
   H2O + Nicotinamide <-> NH3 + Niacin  (cytosol)
   Genes: tep:TepRe1_1603

10. N-Ribosylnicotinamide:orthophosphate ribosyltransferase, EC 2.4.2.1
   Phosphate + N-Ribosylnicotinamide <-> H+ + Nicotinamide + Ribose 1-phosphate  (cytosol)
   Genes: shh:ShL2_00787

11. Deamino-NAD+ nucleotidohydrolase, EC 3.6.1.22, 3.6.1.9
   Deamido-NAD + H2O <-> AMP + 2 H+ + Nicotinate ribonucleotide  (cytosol)
   Genes: pbr:PB2503_09659

12. Atp:Nicotinamide-Nucleotide Adenylyltransferase, Nucleus, EC 2.7.7.1, 2.7.7.18
   ATP + Nicotinate ribonucleotide -> PPi + Deamido-NAD  (cytosol)
   Genes: mul:MUL_3692 or smf:Smon_0517 or clt:CM240_1495 or sha:SH1321

13. Nad(+) Synthetase, EC 6.3.1.5, 6.3.5.1
   ATP + NH3 + Deamido-NAD -> NAD + PPi + AMP + 2 H+  (cytosol)
   Genes: sha:SH1040

14. N-ribosylnicotinamide ribohydrolase, EC 3.2.2.-, 3.2.2.1
   H2O + N-Ribosylnicotinamide -> Nicotinamide + H+ + beta-D-Ribofuranose  (cytosol)
   Genes: ppe:PEPE_0161 or sha:SH0769

15. Rxnbwi-19.X, EC 2.7.1.23
   ATP + NAD <-> NADP + ADP + H+  (cytosol)
   Genes: sha:SH1951

Genes: sdp:NCTC12225_02140, hyz:AXW84_04670, bxi:BK049_03570, pbr:PB2503_09659, mul:MUL_3692, smf:Smon_0517, clt:CM240_1495, sha:SH1321, shh:ShL2_00927, aaxa:NCTC10138_01451, shh:ShL2_01563, sha:SH1951, sha:SH1040, ppe:PEPE_0161, sha:SH0769, tep:TepRe1_1603, shh:ShL2_00787